Cardiolipin Biosynthesis CL(10:0/a-21:0/22:0/23:0) (PW181777)

Organism: Homo sapiens
Category: Metabolic

Description
Cardiolipin (CL) is an important component of the inner mitochondrial membrane where it constitutes about 20% of the total lipid composition. It is essential for the optimal function of numerous enzymes that are involved in mitochondrial energy metabolism (Wikipedia). Cardiolipin biosynthesis occurs mainly in the mitochondria, but there also exists an alternative synthesis route for CDP-diacylglycerol that takes place in the endoplasmic reticulum. This second route may supplement this pathway. All membrane-localized enzymes are coloured dark green in the image. First, dihydroxyacetone phosphate (or glycerone phosphate) from glycolysis is used by the cytosolic enzyme glycerol-3-phosphate dehydrogenase [NAD(+)] to synthesize sn-glycerol 3-phosphate. Second, the mitochondrial outer membrane enzyme glycerol-3-phosphate acyltransferase esterifies an acyl-group to the sn-1 position of sn-glycerol 3-phosphate to form 1-acyl-sn-glycerol 3-phosphate (lysophosphatidic acid or LPA). Third, the enzyme 1-acyl-sn-glycerol-3-phosphate acyltransferase converts LPA into phosphatidic acid (PA or 1,2-diacyl-sn-glycerol 3-phosphate) by esterifying an acyl-group to the sn-2 position of the glycerol backbone. PA is then transferred to the inner mitochondrial membrane to continue cardiolipin synthesis. Fourth, magnesium-dependent phosphatidate cytidylyltransferase catalyzes the conversion of PA into CDP-diacylglycerol. Fifth, CDP-diacylglycerol--glycerol-3-phosphate 3-phosphatidyltransferase synthesizes phosphatidylglycerophosphate (PGP). Sixth, phosphatidylglycerophosphatase and protein-tyrosine phosphatase dephosphorylates PGP to form phosphatidylglycerol (PG). Last, cardiolipin synthase catalyzes the synthesis of cardiolipin by transferring a phosphatidyl group from a second CDP-diacylglycerol to PG. It requires a divalent metal cation cofactor.

References
PMID 16678169, PMID 21173190, PMID 22409430, PMID 16460752